One subsystem of Path2Models BMID000000141633, a genome-scale metabolic model of Gloeobacter violaceus (strain PCC 7421): 23 reactions and 28 genes.
The model assigns no subsystems; reactions are grouped by the KEGG pathway of their KEGG reaction, so a group may be only a fragment of its pathway. Arrows are two-way because the pipeline did not curate directions.

reaction | equation | compartment | EC | gene rule | PMID
oxalosuccinate carboxy-lyase (2-oxoglutarate-forming) | H(+) + oxalatosuccinate(3-) ⇌ CO(2) + 2-oxoglutarate | intracellular | 1.1.1.41, 1.1.1.42, 4.1.1.- | gll3998 or gvip428 or MetaCyc_GH9A_3126_MONOMER | -
Isocitrate:NAD+ oxidoreductase (decarboxylating) | NAD(+) + isocitrate(3-) ⇌ NADH(2-) + CO(2) + 2-oxoglutarate | intracellular | 1.1.1.286, 1.1.1.41 | gvip428 or gll3998 | -
2-oxoglutarate:ferredoxin oxidoreductase (decarboxylating) | 2 H(+) + CO(2) + 2 reduced ferredoxin + succinyl-CoA(5-) ⇌ CoA + 2 oxidized ferredoxin + 2-oxoglutarate | intracellular | 1.2.7.3 | glr3029 | -
R00621 | 2 H(+) + 2-oxoglutarate + Thiamine diphosphate ⇌ CO(2) + 3-Carboxy-1-hydroxypropyl-ThPP | intracellular | 1.2.4.2 | glr3029 | -
R03316 | [Dihydrolipoyllysine-residue succinyltransferase] S-succinyldihydrolipoyllysine + Thiamine diphosphate ⇌ 3-Carboxy-1-hydroxypropyl-ThPP + Enzyme N6-(lipoyl)lysine | intracellular | 1.2.4.2 | glr3029 | -
R03270 | H(+) + [Dihydrolipoyllysine-residue acetyltransferase] S-acetyldihydrolipoyllysine + Thiamine diphosphate ⇌ 2-Hydroxyethyl-ThPP + Enzyme N6-(lipoyl)lysine | intracellular | 1.2.4.1 | glr1529 or glr1530 or glr2844 or glr2846 or gll1092 or gll2569 or glr3029 | -
pyruvate:thiamin diphosphate acetaldehydetransferase (decarboxylating) | H(+) + H(+) + pyruvate + Thiamine diphosphate ⇌ CO(2) + 2-Hydroxyethyl-ThPP | intracellular | 1.2.4.1, 2.2.1.6, 4.1.1.1 | glr1529 or glr1530 or glr2844 or glr2846 or gvip151 or gvip386 or gvip452 or gll1092 or gll2569 or glr3029 or MetaCyc_GH9A_1549_MONOMER or MetaCyc_GH9A_1550_MONOMER or MetaCyc_GH9A_2880_MONOMER or MetaCyc_GH9A_2882_MONOMER | -
pyruvate:ferredoxin 2-oxidoreductase (CoA-acetylating) | H(+) + CO(2) + reduced ferredoxin + acetyl-CoA(4-) ⇌ CoA + oxidized ferredoxin + pyruvate | intracellular | 1.2.7.-, 1.2.7.1 | gll1092 or gll2569 or glr1529 or glr1530 or glr2844 or glr2846 or glr3029 or glr3745 | -
Pyruvate:carbon-dioxide ligase (ADP-forming) | pyruvate + ATP + bicarbonate ⇌ H(+) + oxaloacetate + ADP + phosphate | intracellular | 6.4.1.1 | gll0879 | -
acetyl-CoA:oxaloacetate C-acetyltransferase (thioester-hydrolysing) | H2O + acetyl-CoA(4-) + oxaloacetate ⇌ H(+) + CoA + citrate | intracellular | 2.3.3.1, 2.3.3.3, 4.1.3.7 | glr3012 | -
citrate hydro-lyase (cis-aconitate-forming) | H2O + cis-aconitate(3-) ⇌ citrate | intracellular | 4.2.1.3, 4.2.1.4 | glr4087 or MetaCyc_GH9A_4138_MONOMER | -
acetyl-CoA:oxaloacetate C-acetyltransferase [(pro-S)-carboxymethyl-forming, ADP-phosphorylating] | CoA + citrate + ATP ⇌ acetyl-CoA(4-) + oxaloacetate + ADP + phosphate | intracellular | 2.3.3.8, 4.1.3.6 | glr3012 | -
acetyl-CoA:enzyme N6-(dihydrolipoyl)lysine S-acetyltransferase | dihydrolipoylprotein + acetyl-CoA(4-) ⇌ CoA + [Dihydrolipoyllysine-residue acetyltransferase] S-acetyldihydrolipoyllysine | intracellular | 2.3.1.12 | gll1092 or gll2569 or glr1529 or glr1530 or glr2844 or glr2846 or glr3029 | -
(S)-malate:NAD+ oxidoreductase | H(+) + NADH(2-) + oxaloacetate ⇌ NAD(+) + (S)-malate | intracellular | 1.1.1.299, 1.1.1.37, 1.1.1.38 | gll2542 | -
(S)-malate hydro-lyase (fumarate-forming) | H2O + fumarate(2-) ⇌ (S)-malate | intracellular | 4.2.1.2 | - | -
enzyme N6-(dihydrolipoyl)lysine:NAD+ oxidoreductase | H(+) + NADH(2-) + Enzyme N6-(lipoyl)lysine ⇌ dihydrolipoylprotein + NAD(+) | intracellular | 1.8.1.4 | glr3029 or gll1094 or gll1092 or gll2569 or glr1529 or glr1530 or glr2844 or glr2846 | -
succinyl-CoA:enzyme N6-(dihydrolipoyl)lysine S-succinyltransferase | dihydrolipoylprotein + succinyl-CoA(5-) ⇌ CoA + [Dihydrolipoyllysine-residue succinyltransferase] S-succinyldihydrolipoyllysine | intracellular | 2.3.1.61 | glr3029 | -
ATP:oxaloacetate carboxy-lyase (transphosphorylating;phosphoenolpyruvate-forming) | CO(2) + ADP + phosphoenolpyruvate ⇌ ATP + oxaloacetate | intracellular | 4.1.1.49 | gvip042 | -
GTP:oxaloacetate carboxy-lyase (adding GTP;phosphoenolpyruvate-forming) | H(+) + oxaloacetate + GTP ⇌ CO(2) + GDP(2-) + phosphoenolpyruvate | intracellular | 4.1.1.32 | gvip042 | -
ITP:oxaloacetate carboxy-lyase (adding ITP; phosphoenolpyruvate-forming) | H(+) + CO(2) + phosphoenolpyruvate + IDP ⇌ ITP(3-) + oxaloacetate | intracellular | 4.1.1.32, 4.1.1.49 | gvip042 | -
Isocitrate:NADP+ oxidoreductase | H(+) + oxalatosuccinate(3-) + NADPH ⇌ NADP(+) + isocitrate(3-) | intracellular | 1.1.1.42 | gll3998 or gvip428 | -
isocitrate hydro-lyase (cis-aconitate-forming) | H2O + cis-aconitate(3-) ⇌ isocitrate(3-) | intracellular | 4.2.1.3 | glr4087 | -
Succinate:ubiquinone oxidoreductase | succinate(2-) + Ubiquinone ⇌ Ubiquinol + fumarate(2-) | intracellular | 1.3.5.1 | glr2944 or glr2945 or glr2988 | -

Genes: glr1529, glr1530, glr2844, glr2846, gvip151, gvip386, gvip452, gll1092, gll2569, glr3029, MetaCyc_GH9A_1549_MONOMER, MetaCyc_GH9A_1550_MONOMER, MetaCyc_GH9A_2880_MONOMER, MetaCyc_GH9A_2882_MONOMER, gll1094, gll3998, gvip428, MetaCyc_GH9A_3126_MONOMER, glr4087, MetaCyc_GH9A_4138_MONOMER, glr3012, gll2542, glr3745, gvip042, gll0879, glr2944, glr2945, glr2988

Subsystem: Citrate cycle (TCA cycle)